One subsystem of 2702.464 (emmamglass/bacterialvaginosis_interactions), a genome-scale metabolic model of Gardnerella vaginalis: 11 reactions and 15 genes.
The model file names no subsystems; reactions are grouped by the subsystem or pathway that their identifiers have in BiGG, VMH, KEGG or MetaCyc, so a group may be only a fragment of its pathway.
Gene identifiers with a prefix, such as gvh:HMPREF9231_0963, appear to be sequence matches in KEGG and can belong to other species.

reaction | equation | compartment | EC | gene rule | PMID
ARGSS | L-Aspartate + Citrulline + ATP -> L-Argininosuccinate + PPi + AMP + 2 H+ | cytosol | 6.3.4.5 | gvh:HMPREF9231_0963 | -
2-(Nomega-L-arginino)succinate arginine-lyase (fumarate-forming) | L-Argininosuccinate <-> L-Arginine + Fumarate | cytosol | 4.3.2.1 | gva:HMPREF0424_0675 | -
Aspartate Racemase | L-Aspartate <-> D-Aspartate | cytosol | 5.1.1.13 | gva:HMPREF0424_0465 | -
GOGAT | NADP + 2 L-Glutamate <-> NADPH + 2-Oxoglutarate + L-Glutamine + H+ | cytosol | 1.4.1.13 | ave:Arcve_0800 or dms:E8L03_11935 | -
Glutamate Dehydrogenase 2 | H2O + NADP + L-Glutamate <-> NH3 + NADPH + 2-Oxoglutarate + H+ | cytosol | 1.4.1.3, 1.4.1.4 | ave:Arcve_0800 or dms:E8L03_11935 | -
ALT | 2-Oxoglutarate + L-Alanine <-> Pyruvate + L-Glutamate | cytosol | 2.6.1.2 | gva:HMPREF0424_1311 or gva:HMPREF0424_0819 | -
Glutamate-Ammonia Ligase | ATP + NH3 + L-Glutamate -> ADP + Phosphate + L-Glutamine + H+ | cytosol | 6.3.1.2 | gva:HMPREF0424_1112 or gva:HMPREF0424_1140 | -
GLUN | H2O + L-Glutamine -> NH3 + L-Glutamate | cytosol | 3.5.1.2, 3.5.1.38, 6.3.5.4 | haxi:HAALTHF_04080n or gva:HMPREF0424_0918 or gva:HMPREF0424_0917 | -
Glucosamine--Fructose-6-Phosphate Aminotransferase (Isomerizing) | L-Glutamine + D-fructose-6-phosphate <-> L-Glutamate + D-Glucosamine phosphate | cytosol | 2.6.1.16 | gva:HMPREF0424_1065 | -
2-oxoglutarate-glutamate aminotransferase | 2-Oxoglutarate + L-Aspartate <-> L-Glutamate + Oxaloacetate | cytosol | 2.6.1.1 | gva:HMPREF0424_1220 | -
AS | H2O + ATP + L-Aspartate + L-Glutamine -> L-Asparagine + PPi + AMP + L-Glutamate + 2 H+ | cytosol | 6.3.5.4 | gva:HMPREF0424_0474 | -

Genes: ave:Arcve_0800, dms:E8L03_11935, gva:HMPREF0424_1112, gva:HMPREF0424_1140, haxi:HAALTHF_04080n, gva:HMPREF0424_0918, gva:HMPREF0424_0917, gvh:HMPREF9231_0963, gva:HMPREF0424_1311, gva:HMPREF0424_0819, gva:HMPREF0424_0465, gva:HMPREF0424_0675, gva:HMPREF0424_1065, gva:HMPREF0424_1220, gva:HMPREF0424_0474

Subsystem: Alanine, aspartate and glutamate metabolism